A KEGG organism pathway
Organism: Pseudomonas savastanoi pv. savastanoi (Prokaryotes > Bacteria > other Gammaproteobacteria > Pseudomonas)
Genes are placed on KEGG's reference pathway by orthology. The organism may not use every step.
Only part of this genome's gene assignments is listed here.

Reactions:
  4-Maleylacetoacetate <=> 4-Fumarylacetoacetate (R03181, EC 5.2.1.2). Catalysed by maleylacetoacetate isomerase: PSA3335_12595.
  Acrylic acid => Propenoyl-CoA. Acetyl-CoA + Acrylic acid <=> Acetate + Propenoyl-CoA (R05509, EC 2.8.3.12). Catalysed by glutaconate CoA-transferase, subunit A: PSA3335_05810; glutaconate CoA-transferase, subunit B: PSA3335_05815.
  Acrylamide => Acrylic acid. Acrylic acid + Ammonia <=> Acrylamide + H2O (R05551, EC 3.5.1.4). Catalysed by amidase: PSA3335_17470.
  2-Phenylacetamide => Phenylacetic acid. 2-Phenylacetamide + H2O <=> Phenylacetic acid + Ammonia (R02540, EC 3.5.1.4). Catalysed by amidase: PSA3335_17470.

The pathway described above: Styrene degradation - Pseudomonas savastanoi pv. savastanoi
KEGG pathway psav00643
Class: Metabolism > Xenobiotics biodegradation and metabolism
